Microbial metabolism in diverse environments - Zymobacter palmae
KEGG pathway zpl01120
Organism: Zymobacter palmae (Prokaryotes > Bacteria > other Gammaproteobacteria > Zymobacter)
Projected from a reference pathway through KEGG orthologs, so not all of it need apply to this organism.
Class: Pathway map

## Pentose phosphate pathway, non-oxidative phase, fructose-6P => ribose-5P (module M00007, complete in this genome)
(1) D-Fructose 6-phosphate + D-Glyceraldehyde 3-phosphate <=> D-Erythrose 4-phosphate + D-Xylulose 5-phosphate (R01067, EC 2.2.1.1). Catalysed by transketolase: ZBT109_2661.
(2) D-Erythrose 4-phosphate + D-Fructose 6-phosphate <=> Sedoheptulose 7-phosphate + D-Glyceraldehyde 3-phosphate. Sedoheptulose 7-phosphate + D-Glyceraldehyde 3-phosphate <=> D-Erythrose 4-phosphate + D-Fructose 6-phosphate (R08575, EC 2.2.1.2). Catalysed by transaldolase: ZBT109_2267.
(3) Sedoheptulose 7-phosphate + D-Glyceraldehyde 3-phosphate <=> D-Ribose 5-phosphate + D-Xylulose 5-phosphate (R01641, EC 2.2.1.1). Catalysed by transketolase: ZBT109_2661.
(4) D-Xylulose 5-phosphate <=> D-Ribulose 5-phosphate. D-Ribulose 5-phosphate <=> D-Xylulose 5-phosphate (R01529, EC 5.1.3.1). Catalysed by ribulose-phosphate 3-epimerase: ZBT109_1286.
(5) D-Ribulose 5-phosphate <=> D-Ribose 5-phosphate. D-Ribose 5-phosphate <=> D-Ribulose 5-phosphate (R01056, EC 5.3.1.6). Catalysed by ribose 5-phosphate isomerase A: ZBT109_0155, ZBT109_0156.

## Entner-Doudoroff pathway, glucose-6P => glyceraldehyde-3P + pyruvate (module M00008, complete in this genome)
(1) beta-D-Glucose 6-phosphate <=> D-Glucono-1,5-lactone 6-phosphate. beta-D-Glucose 6-phosphate + NADP+ <=> D-Glucono-1,5-lactone 6-phosphate + NADPH + H+ (R02736, EC 1.1.1.363, 1.1.1.49). Catalysed by glucose-6-phosphate 1-dehydrogenase: ZBT109_2407.
(2) D-Glucono-1,5-lactone 6-phosphate <=> 6-Phospho-D-gluconate. D-Glucono-1,5-lactone 6-phosphate + H2O <=> 6-Phospho-D-gluconate (R02035, EC 3.1.1.31). Catalysed by 6-phosphogluconolactonase: ZBT109_2406; 6-phosphogluconolactonase: ZBT109_0875.
(3) 6-Phospho-D-gluconate <=> 2-Dehydro-3-deoxy-6-phospho-D-gluconate. 6-Phospho-D-gluconate <=> 2-Dehydro-3-deoxy-6-phospho-D-gluconate + H2O (R02036, EC 4.2.1.12). Catalysed by phosphogluconate dehydratase: ZBT109_0821.
(4) 2-Dehydro-3-deoxy-6-phospho-D-gluconate <=> D-Glyceraldehyde 3-phosphate + Pyruvate (R05605, EC 4.1.2.14). Catalysed by 2-dehydro-3-deoxyphosphogluconate aldolase / (4S)-4-hydroxy-2-oxoglutarate aldolase: ZBT109_0818.

## Assimilatory sulfate reduction, sulfate => H2S (module M00176, complete in this genome)
(1) Sulfate <=> Adenylyl sulfate. ATP + Sulfate <=> Diphosphate + Adenylyl sulfate (R00529, EC 2.7.7.4). Catalysed by sulfate adenylyltransferase subunit 1: ZBT109_2009; sulfate adenylyltransferase subunit 2: ZBT109_2008.
(2) Adenylyl sulfate <=> 3'-Phosphoadenylyl sulfate. ATP + Adenylyl sulfate <=> ADP + 3'-Phosphoadenylyl sulfate (R00509, EC 2.7.1.25). Catalysed by adenylylsulfate kinase: ZBT109_2011.
(3) 3'-Phosphoadenylyl sulfate <=> Sulfite. Thioredoxin + 3'-Phosphoadenylyl sulfate <=> Thioredoxin disulfide + Sulfite + Adenosine 3',5'-bisphosphate (R02021, EC 1.8.4.8). Catalysed by phosphoadenosine phosphosulfate reductase: ZBT109_2006.
(4) Sulfite <=> Hydrogen sulfide. Hydrogen sulfide + 3 NADP+ + 3 H2O <=> Sulfite + 3 NADPH + 3 H+ (R00858, EC 1.8.1.2). Catalysed by sulfite reductase (NADPH) flavoprotein alpha-component: ZBT109_2004; sulfite reductase (NADPH) hemoprotein beta-component: ZBT109_2005.

## Pentose phosphate pathway (Pentose phosphate cycle) (module M00004, partly present)
(1) beta-D-Glucose 6-phosphate <=> D-Glucono-1,5-lactone 6-phosphate. Reaction R02736 (ZBT109_2407), as in step 1 of module M00008. Alternatively: beta-D-Glucose 6-phosphate + NAD+ <=> D-Glucono-1,5-lactone 6-phosphate + NADH + H+ (R10907, EC 1.1.1.363). Catalysed by glucose-6-phosphate 1-dehydrogenase: ZBT109_2407.
(2) D-Glucono-1,5-lactone 6-phosphate <=> 6-Phospho-D-gluconate. Reaction R02035 (ZBT109_2406, ZBT109_0875), as in step 2 of module M00008.
(3) 6-Phospho-D-gluconate <=> D-Ribulose 5-phosphate. Reaction R01528 or R10221. No gene is listed for this step.
(4) D-Ribulose 5-phosphate <=> D-Xylulose 5-phosphate. Reaction R01529 (ZBT109_1286), as in step 4 of module M00007.
(5) From the product of step 3: D-Ribulose 5-phosphate <=> D-Ribose 5-phosphate. Reaction R01056 (ZBT109_0155, ZBT109_0156), as in step 5 of module M00007.
(6) D-Ribose 5-phosphate + D-Xylulose 5-phosphate <=> Sedoheptulose 7-phosphate + D-Glyceraldehyde 3-phosphate. Reaction R01641 (ZBT109_2661), as in step 3 of module M00007.
(7) Sedoheptulose 7-phosphate + D-Glyceraldehyde 3-phosphate <=> D-Erythrose 4-phosphate + D-Fructose 6-phosphate. Reaction R08575 (ZBT109_2267), as in step 2 of module M00007.
(8) D-Erythrose 4-phosphate + D-Xylulose 5-phosphate <=> D-Fructose 6-phosphate + D-Glyceraldehyde 3-phosphate. Reaction R01067 (ZBT109_2661), as in step 1 of module M00007.
(9) D-Fructose 6-phosphate <=> alpha-D-Glucose 6-phosphate. alpha-D-Glucose 6-phosphate <=> D-Fructose 6-phosphate (R13199, EC 5.3.1.9). Catalysed by glucose-6-phosphate isomerase: ZBT109_1996.
(10) alpha-D-Glucose 6-phosphate <=> beta-D-Glucose 6-phosphate (R02739, EC 5.1.3.15, 5.3.1.9). Catalysed by glucose-6-phosphate 1-epimerase: ZBT109_2398; glucose-6-phosphate isomerase: ZBT109_1996.

## Reductive pentose phosphate cycle (Calvin cycle) (module M00165, partly present)
(1) CO2 + D-Ribulose 1,5-bisphosphate <=> 3-Phospho-D-glycerate. Reaction R00024. No gene is listed for this step.
(2) 3-Phospho-D-glycerate <=> 3-Phospho-D-glyceroyl phosphate. ATP + 3-Phospho-D-glycerate <=> ADP + 3-Phospho-D-glyceroyl phosphate (R01512, EC 2.7.2.3). Catalysed by phosphoglycerate kinase: ZBT109_2662, ZBT109_2664.
(3) 3-Phospho-D-glyceroyl phosphate <=> D-Glyceraldehyde 3-phosphate. D-Glyceraldehyde 3-phosphate + Orthophosphate + NAD+ <=> 3-Phospho-D-glyceroyl phosphate + NADH + H+ (R01061, EC 1.2.1.12). Catalysed by glyceraldehyde 3-phosphate dehydrogenase (phosphorylating): ZBT109_2395.
(4) D-Glyceraldehyde 3-phosphate <=> Glycerone phosphate (R01015, EC 5.3.1.1). Catalysed by triosephosphate isomerase (TIM): ZBT109_0257.
(5) D-Glyceraldehyde 3-phosphate + Glycerone phosphate <=> D-Fructose 1,6-bisphosphate. Reaction R01068. No gene is listed for this step.
(6) D-Fructose 1,6-bisphosphate <=> D-Fructose 6-phosphate. Reaction R00762. No gene is listed for this step.
(7) D-Fructose 6-phosphate + D-Glyceraldehyde 3-phosphate <=> D-Erythrose 4-phosphate + D-Xylulose 5-phosphate. Reaction R01067 (ZBT109_2661), as in step 1 of module M00007.
(8) D-Erythrose 4-phosphate + Glycerone phosphate <=> Sedoheptulose 1,7-bisphosphate. Reaction R01829. No gene is listed for this step.
(9) From the product of step 7: D-Erythrose 4-phosphate + D-Fructose 6-phosphate <=> Sedoheptulose 7-phosphate + D-Glyceraldehyde 3-phosphate. Reaction R08575 (ZBT109_2267), as in step 2 of module M00007.
(10) From the product of step 8: Sedoheptulose 1,7-bisphosphate <=> Sedoheptulose 7-phosphate. Reaction R01845. No gene is listed for this step.
(11) Sedoheptulose 7-phosphate + D-Glyceraldehyde 3-phosphate <=> D-Ribose 5-phosphate + D-Xylulose 5-phosphate. Reaction R01641 (ZBT109_2661), as in step 3 of module M00007.
(12) D-Ribose 5-phosphate <=> D-Ribulose 5-phosphate. Reaction R01056 (ZBT109_0155, ZBT109_0156), as in step 5 of module M00007.
(13) From the product of step 11: D-Xylulose 5-phosphate <=> D-Ribulose 5-phosphate. Reaction R01529 (ZBT109_1286), as in step 4 of module M00007.
(14) D-Ribulose 5-phosphate <=> D-Ribulose 1,5-bisphosphate. Reaction R01523. No gene is listed for this step.

## Further reactions
  Acetyl-CoA <=> Malonyl-CoA. ATP + Acetyl-CoA + HCO3- <=> ADP + Orthophosphate + Malonyl-CoA (R00742, EC 6.4.1.2). Catalysed by acetyl-CoA carboxylase, biotin carboxylase subunit: ZBT109_1432; acetyl-CoA carboxylase carboxyl transferase subunit alpha: ZBT109_0749; acetyl-CoA carboxylase carboxyl transferase subunit beta: ZBT109_1139; acetyl-CoA carboxylase biotin carboxyl carrier protein: ZBT109_1431.
  Propenoyl-CoA <=> Propanoyl-CoA. Propanoyl-CoA + NADP+ <=> Propenoyl-CoA + NADPH + H+ (R00919, EC 1.3.1.-). Catalysed by acrylyl-CoA reductase (NADPH): ZBT109_0551.
  Fumarate <=> (S)-Malate. (S)-Malate <=> Fumarate + H2O (R01082, EC 4.2.1.2). Catalysed by fumarate hydratase, class I: ZBT109_1248.
  Phosphoenolpyruvate <=> Oxaloacetate. Orthophosphate + Oxaloacetate <=> H2O + Phosphoenolpyruvate + CO2 (R00345, EC 4.1.1.31). Catalysed by phosphoenolpyruvate carboxylase: ZBT109_1893.
  Succinate <=> Succinyl-CoA. ATP + Succinate + CoA <=> ADP + Orthophosphate + Succinyl-CoA (R00405, EC 6.2.1.5). Catalysed by succinyl-CoA synthetase alpha subunit: ZBT109_0088; succinyl-CoA synthetase beta subunit: ZBT109_0089.
  Isocitrate <=> cis-Aconitate. Isocitrate <=> cis-Aconitate + H2O (R01900, EC 4.2.1.3). Catalysed by aconitate hydratase 2 / 2-methylisocitrate dehydratase: ZBT109_1049.
  cis-Aconitate <=> Citrate. Citrate <=> cis-Aconitate + H2O (R01325, EC 4.2.1.3). Catalysed by aconitate hydratase 2 / 2-methylisocitrate dehydratase: ZBT109_1049.
  Crotonoyl-CoA <=> (2S)-Ethylmalonyl-CoA. (2S)-Ethylmalonyl-CoA + NADP+ <=> Crotonoyl-CoA + CO2 + NADPH + H+ (R09291, EC 1.3.1.85). Catalysed by crotonyl-CoA carboxylase/reductase: ZBT109_0360.
  Oxaloacetate + Acetyl-CoA <=> Citrate. Citrate + CoA <=> Acetyl-CoA + H2O + Oxaloacetate (R00351, EC 2.3.3.1). Catalysed by citrate synthase: ZBT109_1174.
  2-Oxoglutarate <=> L-Glutamate. L-Glutamate + NADP+ + H2O <=> 2-Oxoglutarate + Ammonia + NADPH + H+ (R00248, EC 1.4.1.13). Catalysed by glutamate synthase (NADPH) large chain: ZBT109_0786; glutamate synthase (NADPH) small chain: ZBT109_0787.
  5-Aminopentanoate <=> 5-Oxopentanoate. 5-Aminopentanoate + 2-Oxoglutarate <=> 5-Oxopentanoate + L-Glutamate (R02274, EC 2.6.1.48). Catalysed by 4-aminobutyrate aminotransferase / (S)-3-amino-2-methylpropionate transaminase / 5-aminovalerate transaminase: ZBT109_1538.
  5-Oxopentanoate <=> Glutarate. 5-Oxopentanoate + NAD+ + H2O <=> Glutarate + NADH + H+ (R02401, EC 1.2.1.20). Catalysed by succinate-semialdehyde dehydrogenase / glutarate-semialdehyde dehydrogenase: ZBT109_0403, ZBT109_1605.
  Delta1-Piperideine-2-carboxylate <=> L-Pipecolate. L-Pipecolate + NADP+ <=> Delta1-Piperideine-2-carboxylate + NADPH + H+ (R02203, EC 1.5.1.21). Catalysed by delta1-piperideine-2-carboxylate reductase: ZBT109_2545.
  Glycine <=> L-Serine. 5,10-Methylenetetrahydrofolate + Glycine + H2O <=> Tetrahydrofolate + L-Serine (R00945, EC 2.1.2.1). Catalysed by glycine hydroxymethyltransferase: ZBT109_2028.
  Hydroxypyruvate <=> D-Glycerate. D-Glycerate + NAD+ <=> Hydroxypyruvate + NADH + H+ (R01388, EC 1.1.1.29). Catalysed by glycerate dehydrogenase: ZBT109_1462.
  2-Phospho-D-glycerate <=> Phosphoenolpyruvate. 2-Phospho-D-glycerate <=> Phosphoenolpyruvate + H2O (R00658, EC 4.2.1.11). Catalysed by enolase 1/2/3: ZBT109_1801.
  trans-Cinnamate <=> cis-3-(3-Carboxyethenyl)-3,5-cyclohexadiene-1,2-diol. trans-Cinnamate + Oxygen + NADH + H+ <=> cis-3-(3-Carboxyethenyl)-3,5-cyclohexadiene-1,2-diol + NAD+ (R06783, EC 1.14.12.19). Catalysed by 3-phenylpropionate/trans-cinnamate dioxygenase ferredoxin reductase component: ZBT109_0788.
  Acetyl phosphate <=> Acetyl-CoA. Acetyl-CoA + Orthophosphate <=> CoA + Acetyl phosphate (R00230, EC 2.3.1.8). Catalysed by phosphate acetyltransferase: ZBT109_2280.
  Formate + Tetrahydrofolate <=> 10-Formyltetrahydrofolate. Tetrahydrofolate + Formate + ATP <=> ADP + Orthophosphate + 10-Formyltetrahydrofolate (R00943, EC 6.3.4.3). Catalysed by formate--tetrahydrofolate ligase: ZBT109_2139.
  10-Formyltetrahydrofolate <=> 5,10-Methenyltetrahydrofolate. 5,10-Methenyltetrahydrofolate + H2O <=> 10-Formyltetrahydrofolate + H+ (R01655, EC 3.5.4.9). Catalysed by methylenetetrahydrofolate dehydrogenase (NADP+) / methenyltetrahydrofolate cyclohydrolase: ZBT109_1059.
  5,10-Methenyltetrahydrofolate <=> 5,10-Methylenetetrahydrofolate. 5,10-Methylenetetrahydrofolate + NADP+ <=> 5,10-Methenyltetrahydrofolate + NADPH (R01220, EC 1.5.1.5). Catalysed by methylenetetrahydrofolate dehydrogenase (NADP+) / methenyltetrahydrofolate cyclohydrolase: ZBT109_1059.
  5,10-Methylenetetrahydrofolate <=> 5-Methyltetrahydrofolate. 5-Methyltetrahydrofolate + NAD+ <=> 5,10-Methylenetetrahydrofolate + NADH + H+ (R07168, EC 1.5.1.54). Catalysed by methylenetetrahydrofolate reductase (NADH): ZBT109_2649.
  Cadaverine <=> 5-Aminopentanal. Cadaverine + 2-Oxoglutarate <=> 5-Aminopentanal + L-Glutamate (R12214, EC 2.6.1.82). Catalysed by putrescine aminotransferase: ZBT109_1293.
  D-Galactonate <=> 2-Dehydro-3-deoxy-D-galactonate. D-Galactonate <=> 2-Dehydro-3-deoxy-D-galactonate + H2O (R03033, EC 4.2.1.6). Catalysed by galactonate dehydratase: ZBT109_1769.
  L-Aspartate <=> 4-Phospho-L-aspartate. ATP + L-Aspartate <=> ADP + 4-Phospho-L-aspartate (R00480, EC 2.7.2.4). Catalysed by aspartate kinase: ZBT109_1793.
  4-Phospho-L-aspartate <=> L-Aspartate 4-semialdehyde. L-Aspartate 4-semialdehyde + Orthophosphate + NADP+ <=> 4-Phospho-L-aspartate + NADPH + H+ (R02291, EC 1.2.1.11). Catalysed by aspartate-semialdehyde dehydrogenase: ZBT109_1136.
  (Z)-But-2-ene-1,2,3-tricarboxylate <=> (2S,3R)-3-Hydroxybutane-1,2,3-tricarboxylate. (2S,3R)-3-Hydroxybutane-1,2,3-tricarboxylate <=> (Z)-But-2-ene-1,2,3-tricarboxylate + H2O (R04425, EC 4.2.1.99). Catalysed by aconitate hydratase 2 / 2-methylisocitrate dehydratase: ZBT109_1049.
  Glycolate <=> Glyoxylate. Glycolate + NAD+ <=> Glyoxylate + NADH + H+ (R00717, EC 1.1.1.29). Catalysed by glycerate dehydrogenase: ZBT109_1462.
  Pyruvate <=> Phosphoenolpyruvate. ATP + Pyruvate <=> ADP + Phosphoenolpyruvate (R00200, EC 2.7.1.40). Catalysed by pyruvate kinase: ZBT109_1935.
  Phosphoenolpyruvate <=> 3-Phosphonopyruvate (R00661, EC 5.4.2.9). Catalysed by phosphoenolpyruvate phosphomutase: ZBT109_1640.
  3-Phosphonopyruvate <=> Phosphonoacetaldehyde. 3-Phosphonopyruvate <=> Phosphonoacetaldehyde + CO2 (R04053, EC 4.1.1.82). Catalysed by phosphonopyruvate decarboxylase: ZBT109_1639.
  Pyruvate <=> Acetyl-CoA. Pyruvate + CoA + NAD+ <=> Acetyl-CoA + CO2 + NADH + H+ (R00209, EC 1.2.1.104). Catalysed by pyruvate dehydrogenase E1 component: ZBT109_1153; dihydrolipoyl dehydrogenase: ZBT109_0395, ZBT109_1177; pyruvate dehydrogenase E2 component (dihydrolipoyllysine-residue acetyltransferase): ZBT109_1154.
  Succinate semialdehyde <=> Succinate. Succinate semialdehyde + NAD+ + H2O <=> Succinate + NADH + H+ (R00713, EC 1.2.1.16, 1.2.1.24). Catalysed by succinate-semialdehyde dehydrogenase / glutarate-semialdehyde dehydrogenase: ZBT109_0403, ZBT109_1605; succinate-semialdehyde dehydrogenase: ZBT109_0224.
  Succinate semialdehyde <=> Succinate. Succinate semialdehyde + NADP+ + H2O <=> Succinate + NADPH + H+ (R00714, EC 1.2.1.16, 1.2.1.79). Catalysed by succinate-semialdehyde dehydrogenase / glutarate-semialdehyde dehydrogenase: ZBT109_0403, ZBT109_1605; succinate-semialdehyde dehydrogenase: ZBT109_0224.
  L-Glutamate <=> L-Glutamine. 2 L-Glutamate + NADP+ <=> L-Glutamine + 2-Oxoglutarate + NADPH + H+ (R00114, EC 1.4.1.13). Catalysed by glutamate synthase (NADPH) large chain: ZBT109_0786; glutamate synthase (NADPH) small chain: ZBT109_0787.
  2-Oxoglutarate <=> Succinyl-CoA. 2-Oxoglutarate + CoA + NAD+ <=> Succinyl-CoA + CO2 + NADH + H+ (R08549, EC 1.2.1.105). Catalysed by 2-oxoglutarate dehydrogenase E1 component: ZBT109_1175; dihydrolipoyl dehydrogenase: ZBT109_0395, ZBT109_1177; 2-oxoglutarate dehydrogenase E2 component (dihydrolipoamide succinyltransferase): ZBT109_1176.
  L-Glutamate <=> 4-Aminobutanoate. L-Glutamate <=> 4-Aminobutanoate + CO2 (R00261, EC 4.1.1.15). Catalysed by glutamate decarboxylase: ZBT109_0509.
  4-Aminobutanoate <=> Succinate semialdehyde. 4-Aminobutanoate + 2-Oxoglutarate <=> Succinate semialdehyde + L-Glutamate (R01648, EC 2.6.1.19). Catalysed by 4-aminobutyrate aminotransferase / (S)-3-amino-2-methylpropionate transaminase / 5-aminovalerate transaminase: ZBT109_1538.
  L-Glutamate <=> L-Glutamyl-tRNA(Glu). tRNA(Glu) + L-Glutamate + ATP <=> L-Glutamyl-tRNA(Glu) + Diphosphate + AMP (R05578, EC 6.1.1.17). Catalysed by glutamyl-tRNA synthetase: ZBT109_1171.
  L-Glutamyl-tRNA(Glu) <=> (S)-4-Amino-5-oxopentanoate. L-Glutamyl-tRNA(Glu) + NADPH + H+ <=> (S)-4-Amino-5-oxopentanoate + tRNA(Glu) + NADP+ (R04109, EC 1.2.1.70). Catalysed by glutamyl-tRNA reductase: ZBT109_2165.
  (S)-4-Amino-5-oxopentanoate <=> 5-Aminolevulinate. 5-Aminolevulinate <=> (S)-4-Amino-5-oxopentanoate (R02272, EC 5.4.3.8). Catalysed by glutamate-1-semialdehyde 2,1-aminomutase: ZBT109_0017.
  5-Aminolevulinate <=> Porphobilinogen. 2 5-Aminolevulinate <=> Porphobilinogen + 2 H2O (R00036, EC 4.2.1.24). Catalysed by porphobilinogen synthase: ZBT109_0790.
  Porphobilinogen <=> Hydroxymethylbilane. 4 Porphobilinogen + H2O <=> Hydroxymethylbilane + 4 Ammonia (R00084, EC 2.5.1.61). Catalysed by hydroxymethylbilane synthase: ZBT109_2437.
  Hydroxymethylbilane <=> Uroporphyrinogen III. Hydroxymethylbilane <=> Uroporphyrinogen III + H2O (R03165, EC 4.2.1.75). Catalysed by uroporphyrinogen-III synthase: ZBT109_2436.
  Uroporphyrinogen III <=> Precorrin 2. 2 S-Adenosyl-L-methionine + Uroporphyrinogen III <=> 2 S-Adenosyl-L-homocysteine + Precorrin 2 (R03194, EC 2.1.1.107). Catalysed by uroporphyrin-III C-methyltransferase / precorrin-2 dehydrogenase / sirohydrochlorin ferrochelatase: ZBT109_2007; uroporphyrin-III C-methyltransferase: ZBT109_2435.
  Precorrin 2 <=> Sirohydrochlorin. Precorrin 2 + NAD+ <=> Sirohydrochlorin + NADH + H+ (R03947, EC 1.3.1.76). Catalysed by uroporphyrin-III C-methyltransferase / precorrin-2 dehydrogenase / sirohydrochlorin ferrochelatase: ZBT109_2007.
  Isocitrate <=> 2-Oxoglutarate. Isocitrate + NAD+ <=> 2-Oxoglutarate + CO2 + NADH + H+ (R00709, EC 1.1.1.41). Catalysed by isocitrate dehydrogenase (NAD+): ZBT109_2687.
  3-Phospho-D-glycerate <=> 3-Phosphonooxypyruvate. 3-Phospho-D-glycerate + NAD+ <=> 3-Phosphonooxypyruvate + NADH + H+ (R01513, EC 1.1.1.95). Catalysed by D-3-phosphoglycerate dehydrogenase / 2-oxoglutarate reductase: ZBT109_0184.
  D-Ribose 5-phosphate <=> 5-Phospho-alpha-D-ribose 1-diphosphate. ATP + D-Ribose 5-phosphate <=> AMP + 5-Phospho-alpha-D-ribose 1-diphosphate (R01049, EC 2.7.6.1). Catalysed by ribose-phosphate pyrophosphokinase: ZBT109_2171.
  L-Serine <=> O-Acetyl-L-serine. L-Serine + Acetyl-CoA <=> O-Acetyl-L-serine + CoA (R00586, EC 2.3.1.30). Catalysed by serine O-acetyltransferase: ZBT109_2260.
  Hydrogen sulfide + O-Acetyl-L-serine <=> Acetate + L-Cysteine. O-Acetyl-L-serine + Hydrogen sulfide <=> L-Cysteine + Acetate (R00897, EC 2.5.1.47). Catalysed by cysteine synthase: ZBT109_0651.
  L-Serine <=> 5,10-Methylenetetrahydromethanopterin. L-Serine + 5,6,7,8-Tetrahydromethanopterin <=> 5,10-Methylenetetrahydromethanopterin + Glycine + H2O (R09099, EC 2.1.2.1). Catalysed by glycine hydroxymethyltransferase: ZBT109_2028.
  2-Phospho-D-glycerate <=> 3-Phospho-D-glycerate (R01518, EC 5.4.2.11). Catalysed by 2,3-bisphosphoglycerate-dependent phosphoglycerate mutase: ZBT109_0499.
  alpha-D-Glucose 6-phosphate <=> beta-D-Fructose 6-phosphate (R02740, EC 5.3.1.9). Catalysed by glucose-6-phosphate isomerase: ZBT109_1996.
  4-Hydroxybenzoate <=> Phenol. 4-Hydroxybenzoate <=> Phenol + CO2 (R01238, EC 4.1.1.61). Catalysed by flavin prenyltransferase: ZBT109_1014.
  S-(Hydroxymethyl)glutathione <=> S-Formylglutathione. S-(Hydroxymethyl)glutathione + NAD+ <=> S-Formylglutathione + NADH + H+ (R06983, EC 1.1.1.284). Catalysed by S-(hydroxymethyl)glutathione dehydrogenase / alcohol dehydrogenase: ZBT109_1179.
  S-Formylglutathione <=> Formate. S-Formylglutathione + H2O <=> Formate + Glutathione (R00527, EC 3.1.2.12). Catalysed by S-formylglutathione hydrolase: ZBT109_1180.
  D-Gluconic acid <=> 6-Phospho-D-gluconate. ATP + D-Gluconic acid <=> ADP + 6-Phospho-D-gluconate (R01737, EC 2.7.1.12). Catalysed by gluconokinase: ZBT109_0053.
  L-Aspartate 4-semialdehyde <=> (2S,4S)-4-Hydroxy-2,3,4,5-tetrahydrodipicolinate. L-Aspartate 4-semialdehyde + Pyruvate <=> (2S,4S)-4-Hydroxy-2,3,4,5-tetrahydrodipicolinate + H2O (R10147, EC 4.3.3.7). Catalysed by 4-hydroxy-tetrahydrodipicolinate synthase: ZBT109_1356, ZBT109_1723.
  (S)-Allantoin <=> Allantoate. (S)-Allantoin + H2O <=> Allantoate (R02425, EC 3.5.2.5). Catalysed by allantoinase: ZBT109_1494.
  Ammonia <=> L-Glutamine. ATP + L-Glutamate + Ammonia <=> ADP + Orthophosphate + L-Glutamine (R00253, EC 6.3.1.2). Catalysed by glutamine synthetase: ZBT109_0412, ZBT109_2729.
  Allantoate <=> (S)-Ureidoglycine. Allantoate + H2O <=> (S)-Ureidoglycine + Ammonia + CO2 (R02423, EC 3.5.3.9). Catalysed by allantoate deiminase: ZBT109_1489.
  (S)-Allantoin <=> (R)(-)-Allantoin (R03925, EC 5.1.99.3). Catalysed by allantoin racemase: ZBT109_1493.
  Urate <=> 5-Hydroxyisourate. Urate + NADH + H+ + Oxygen <=> 5-Hydroxyisourate + NAD+ + H2O (R09514, EC 1.14.13.113). Catalysed by FAD-dependent urate hydroxylase: ZBT109_0699.
  Acrylic acid <=> Acrylamide. Acrylic acid + Ammonia <=> Acrylamide + H2O (R05551, EC 3.5.1.4). Catalysed by amidase: ZBT109_1495.
  O-Succinyl-L-homoserine + Hydrogen sulfide <=> L-Homocysteine + Succinate (R01288, EC 2.5.1.-). Catalysed by O-succinylhomoserine sulfhydrylase: ZBT109_1143.
  Thiosulfate <=> Sulfite. Thiosulfate + Cyanide ion <=> Sulfite + Thiocyanate (R01931, EC 2.8.1.1). Catalysed by thiosulfate/3-mercaptopyruvate sulfurtransferase: ZBT109_1877; thiosulfate sulfurtransferase: ZBT109_2076.
  D-Glucose 1-phosphate <=> UDP-glucose. UTP + D-Glucose 1-phosphate <=> Diphosphate + UDP-glucose (R00289, EC 2.7.7.9). Catalysed by UTP--glucose-1-phosphate uridylyltransferase: ZBT109_1445.
  UDP-glucose <=> UDP-glucuronate. UDP-glucose + H2O + 2 NAD+ <=> UDP-glucuronate + 2 NADH + 2 H+ (R00286, EC 1.1.1.22). Catalysed by UDPglucose 6-dehydrogenase: ZBT109_2021.
  O-Phospho-L-serine <=> L-Serine. O-Phospho-L-serine + H2O <=> L-Serine + Orthophosphate (R00582, EC 3.1.3.3). Catalysed by phosphoserine phosphatase: ZBT109_1992.
  Ethanol <=> Acetaldehyde. Ethanol + NADP+ <=> Acetaldehyde + NADPH + H+ (R00746, EC 1.1.1.2). Catalysed by alcohol dehydrogenase (NADP+): ZBT109_1914, ZBT109_2670.
  Ethanol <=> Acetaldehyde. Ethanol + NAD+ <=> Acetaldehyde + NADH + H+ (R00754, EC 1.1.1.1). Catalysed by S-(hydroxymethyl)glutathione dehydrogenase / alcohol dehydrogenase: ZBT109_1179; alcohol dehydrogenase, propanol-preferring: ZBT109_2424; alcohol dehydrogenase: ZBT109_0655.
  alpha-D-Glucose <=> beta-D-Glucose (R01602, EC 5.1.3.3). Catalysed by aldose 1-epimerase: ZBT109_0568.
  beta-D-Glucose <=> D-Glucono-1,5-lactone. beta-D-Glucose + NAD+ <=> D-Glucono-1,5-lactone + NADH + H+ (R01520, EC 1.1.1.47). Catalysed by glucose 1-dehydrogenase: ZBT109_1012.
  D-Glucono-1,5-lactone <=> D-Gluconic acid. D-Glucono-1,5-lactone + H2O <=> D-Gluconic acid (R01519, EC 3.1.1.17). Catalysed by gluconolactonase: ZBT109_2732.
  beta-D-Glucose <=> D-Glucono-1,5-lactone. beta-D-Glucose + NADP+ <=> D-Glucono-1,5-lactone + NADPH + H+ (R01521, EC 1.1.1.47). Catalysed by glucose 1-dehydrogenase: ZBT109_1012.
  beta-D-Glucose <=> beta-D-Glucose 6-phosphate. ATP + beta-D-Glucose <=> ADP + beta-D-Glucose 6-phosphate (R01600, EC 2.7.1.2). Catalysed by glucokinase: ZBT109_2397.
  alpha-D-Glucose <=> alpha-D-Glucose 6-phosphate. ATP + alpha-D-Glucose <=> ADP + alpha-D-Glucose 6-phosphate (R01786, EC 2.7.1.2). Catalysed by glucokinase: ZBT109_2397.
  D-Glucose 1-phosphate <=> alpha-D-Glucose 6-phosphate (R00959, EC 5.4.2.2). Catalysed by phosphomannomutase / phosphoglucomutase: ZBT109_0496.
  Butanoyl-CoA <=> Crotonoyl-CoA. Butanoyl-CoA + NAD+ <=> Crotonoyl-CoA + NADH + H+ (R01171, EC 1.3.1.44). Catalysed by enoyl-[acyl-carrier protein] reductase / trans-2-enoyl-CoA reductase (NAD+): ZBT109_2061.
  L-Homoserine <=> O-Phospho-L-homoserine. ATP + L-Homoserine <=> ADP + O-Phospho-L-homoserine (R01771, EC 2.7.1.39). Catalysed by homoserine kinase type II: ZBT109_0826.
  O-Phospho-L-homoserine <=> L-Threonine. O-Phospho-L-homoserine + H2O <=> L-Threonine + Orthophosphate (R01466, EC 4.2.3.1). Catalysed by threonine synthase: ZBT109_0460.
  L-Homoserine <=> L-Aspartate 4-semialdehyde. L-Homoserine + NAD+ <=> L-Aspartate 4-semialdehyde + NADH + H+ (R01773, EC 1.1.1.3). Catalysed by homoserine dehydrogenase: ZBT109_0459.
  L-Homoserine <=> L-Aspartate 4-semialdehyde. L-Homoserine + NADP+ <=> L-Aspartate 4-semialdehyde + NADPH + H+ (R01775, EC 1.1.1.3). Catalysed by homoserine dehydrogenase: ZBT109_0459.
  L-Homoserine <=> O-Succinyl-L-homoserine. Succinyl-CoA + L-Homoserine <=> CoA + O-Succinyl-L-homoserine (R01777, EC 2.3.1.46). Catalysed by homoserine O-acetyltransferase/O-succinyltransferase: ZBT109_0275.
  Pectate <=> Digalacturonate. Pectate + H2O <=> Digalacturonate + Pectate (R02360, EC 3.2.1.15). Catalysed by polygalacturonase: ZBT109_1347, ZBT109_1348.
  epsilon-Caprolactone <=> 6-Hydroxyhexanoic acid. epsilon-Caprolactone + H2O <=> 6-Hydroxyhexanoic acid (R03751, EC 3.1.1.17). Catalysed by gluconolactonase: ZBT109_2732.
  N-Succinyl-LL-2,6-diaminoheptanedioate <=> LL-2,6-Diaminoheptanedioate. N-Succinyl-LL-2,6-diaminoheptanedioate + H2O <=> Succinate + LL-2,6-Diaminoheptanedioate (R02734, EC 3.5.1.18). Catalysed by succinyl-diaminopimelate desuccinylase: ZBT109_0724.
  LL-2,6-Diaminoheptanedioate <=> meso-2,6-Diaminoheptanedioate (R02735, EC 5.1.1.7). Catalysed by diaminopimelate epimerase: ZBT109_2441.
  meso-2,6-Diaminoheptanedioate <=> L-Lysine. meso-2,6-Diaminoheptanedioate <=> L-Lysine + CO2 (R00451, EC 4.1.1.20). Catalysed by diaminopimelate decarboxylase: ZBT109_2440.
  2-Carboxy-2,5-dihydro-5-oxofuran-2-acetate <=> 2-Oxo-2,3-dihydrofuran-5-acetate. 2-Carboxy-2,5-dihydro-5-oxofuran-2-acetate <=> 2-Oxo-2,3-dihydrofuran-5-acetate + CO2 (R03470, EC 4.1.1.44). Catalysed by 4-carboxymuconolactone decarboxylase: ZBT109_2576.
  4-Hydroxyphenylglyoxylate <=> 4-Hydroxybenzaldehyde. 4-Hydroxyphenylglyoxylate <=> 4-Hydroxybenzaldehyde + CO2 (R02672, EC 4.1.1.7). Catalysed by benzoylformate decarboxylase: ZBT109_0512.
  O-Phospho-L-serine <=> 3-Phosphonooxypyruvate. O-Phospho-L-serine + 2-Oxoglutarate <=> 3-Phosphonooxypyruvate + L-Glutamate (R04173, EC 2.6.1.52). Catalysed by phosphoserine aminotransferase: ZBT109_0928.
  2,3,4,5-Tetrahydrodipicolinate <=> (2S,4S)-4-Hydroxy-2,3,4,5-tetrahydrodipicolinate. 2,3,4,5-Tetrahydrodipicolinate + NAD+ + H2O <=> (2S,4S)-4-Hydroxy-2,3,4,5-tetrahydrodipicolinate + NADH + H+ (R04198, EC 1.17.1.8). Catalysed by 4-hydroxy-tetrahydrodipicolinate reductase: ZBT109_0246.
  2,3,4,5-Tetrahydrodipicolinate <=> (2S,4S)-4-Hydroxy-2,3,4,5-tetrahydrodipicolinate. 2,3,4,5-Tetrahydrodipicolinate + NADP+ + H2O <=> (2S,4S)-4-Hydroxy-2,3,4,5-tetrahydrodipicolinate + NADPH + H+ (R04199, EC 1.17.1.8). Catalysed by 4-hydroxy-tetrahydrodipicolinate reductase: ZBT109_0246.
  2,3,4,5-Tetrahydrodipicolinate <=> N-Succinyl-2-L-amino-6-oxoheptanedioate. Succinyl-CoA + 2,3,4,5-Tetrahydrodipicolinate + H2O <=> CoA + N-Succinyl-2-L-amino-6-oxoheptanedioate (R04365, EC 2.3.1.117). Catalysed by 2,3,4,5-tetrahydropyridine-2,6-dicarboxylate N-succinyltransferase: ZBT109_0726.
  N-Succinyl-LL-2,6-diaminoheptanedioate <=> N-Succinyl-2-L-amino-6-oxoheptanedioate. N-Succinyl-LL-2,6-diaminoheptanedioate + 2-Oxoglutarate <=> N-Succinyl-2-L-amino-6-oxoheptanedioate + L-Glutamate (R04475, EC 2.6.1.17). Catalysed by acetylornithine/N-succinyldiaminopimelate aminotransferase: ZBT109_1817.
  trans-3-Chloro-2-propene-1-ol <=> trans-3-Chloroallyl aldehyde. trans-3-Chloro-2-propene-1-ol + NAD+ <=> trans-3-Chloroallyl aldehyde + NADH + H+ (R05233, EC 1.1.1.1). Catalysed by S-(hydroxymethyl)glutathione dehydrogenase / alcohol dehydrogenase: ZBT109_1179; alcohol dehydrogenase, propanol-preferring: ZBT109_2424; alcohol dehydrogenase: ZBT109_0655.
  cis-3-Chloro-2-propene-1-ol <=> cis-3-Chloroallyl aldehyde. cis-3-Chloro-2-propene-1-ol + NAD+ <=> cis-3-Chloroallyl aldehyde + NADH + H+ (R05234, EC 1.1.1.1). Catalysed by S-(hydroxymethyl)glutathione dehydrogenase / alcohol dehydrogenase: ZBT109_1179; alcohol dehydrogenase, propanol-preferring: ZBT109_2424; alcohol dehydrogenase: ZBT109_0655.
  Phenylpropanoate <=> cis-3-(Carboxy-ethyl)-3,5-cyclo-hexadiene-1,2-diol. Phenylpropanoate + Oxygen + NADH + H+ <=> cis-3-(Carboxy-ethyl)-3,5-cyclo-hexadiene-1,2-diol + NAD+ (R06782, EC 1.14.12.19). Catalysed by 3-phenylpropionate/trans-cinnamate dioxygenase ferredoxin reductase component: ZBT109_0788.
  Urea-1-carboxylate <=> CO2. Urea-1-carboxylate + H2O <=> 2 CO2 + 2 Ammonia (R00005, EC 3.5.1.54). Catalysed by allophanate hydrolase: ZBT109_0396.
  1-Hydroxymethylnaphthalene <=> 1-Naphthaldehyde. 1-Hydroxymethylnaphthalene + NAD+ <=> 1-Naphthaldehyde + NADH + H+ (R06917, EC 1.1.1.1). Catalysed by S-(hydroxymethyl)glutathione dehydrogenase / alcohol dehydrogenase: ZBT109_1179; alcohol dehydrogenase, propanol-preferring: ZBT109_2424; alcohol dehydrogenase: ZBT109_0655.
  (2-Naphthyl)methanol <=> 2-Naphthaldehyde. (2-Naphthyl)methanol + NAD+ <=> 2-Naphthaldehyde + NADH + H+ (R06927, EC 1.1.1.1). Catalysed by S-(hydroxymethyl)glutathione dehydrogenase / alcohol dehydrogenase: ZBT109_1179; alcohol dehydrogenase, propanol-preferring: ZBT109_2424; alcohol dehydrogenase: ZBT109_0655.
  2-Phenylacetamide <=> Phenylacetic acid. 2-Phenylacetamide + H2O <=> Phenylacetic acid + Ammonia (R02540, EC 3.5.1.4). Catalysed by amidase: ZBT109_1495.
  alpha-Oxo-benzeneacetic acid <=> Benzaldehyde. alpha-Oxo-benzeneacetic acid <=> Benzaldehyde + CO2 (R01764, EC 4.1.1.7). Catalysed by benzoylformate decarboxylase: ZBT109_0512.
  Benzamide <=> Benzoate. Benzamide + H2O <=> Benzoate + Ammonia (R05590, EC 3.5.1.4). Catalysed by amidase: ZBT109_1495.
  Trinitrotoluene <=> 4-Hydroxylamino-2,6-dinitrotoluene. Trinitrotoluene + 2 NADPH + 2 H+ <=> 4-Hydroxylamino-2,6-dinitrotoluene + 2 NADP+ + H2O (R08014, EC 1.-.-.-). Catalysed by nitroreductase / dihydropteridine reductase: ZBT109_0207; N-ethylmaleimide reductase: ZBT109_1267.
  Trinitrotoluene <=> 4-Hydroxylamino-2,6-dinitrotoluene. Trinitrotoluene + 2 NADH + 2 H+ <=> 4-Hydroxylamino-2,6-dinitrotoluene + 2 NAD+ + H2O (R08017, EC 1.-.-.-). Catalysed by nitroreductase / dihydropteridine reductase: ZBT109_0207; N-ethylmaleimide reductase: ZBT109_1267.
  Trinitrotoluene <=> 2-Hydroxylamino-4,6-dinitrotoluene. Trinitrotoluene + 2 NADH + 2 H+ <=> 2-Hydroxylamino-4,6-dinitrotoluene + 2 NAD+ + H2O (R08042, EC 1.-.-.-). Catalysed by nitroreductase / dihydropteridine reductase: ZBT109_0207; N-ethylmaleimide reductase: ZBT109_1267.
  Oxamate <=> Ammonia + Oxalate. Oxamate + H2O <=> Oxalate + Ammonia (R11617, EC 3.5.1.126). Catalysed by oxamate amidohydrolase: ZBT109_0113.

## Modules complete in this genome
  Pentose phosphate pathway, non-oxidative phase, fructose-6P => ribose-5P (M00007)
  Entner-Doudoroff pathway, glucose-6P => glyceraldehyde-3P + pyruvate (M00008)
  Assimilatory sulfate reduction, sulfate => H2S (M00176)
